D-Arginine and D-ornithine metabolism in Bacillus thuringiensis Bt407
Subsystem of Path2Models BMID000000142354, a genome-scale metabolic model of Bacillus thuringiensis Bt407. It holds 3 reactions and 2 genes.
The model assigns no subsystems; reactions are grouped by the KEGG pathway of their KEGG reaction, so a group may be only a fragment of its pathway. Arrows are two-way because the pipeline did not curate directions.

1. D-Arginine:2-oxoglutarate aminotransferase (MNXR15203_i), EC 2.6.1.21
   D-argininium(1+) + a 2-oxocarboxylate ⇌ 5-guanidino-2-oxopentanoate + a D-amino acid  (intracellular)
   Genes: BTB_c22860 or BTB_c54260

2. D-Ornithine:2-oxoglutarate aminotransferase (MNXR15056_i), EC 2.6.1.21
   D-ornithinium(1+) + a 2-oxocarboxylate ⇌ 5-amino-2-oxopentanoic acid zwitterion + a D-amino acid  (intracellular)
   Genes: BTB_c22860 or BTB_c54260

3. D-Ornithine:oxygen oxidoreductase (deaminating) (MNXR1771_i), EC 1.4.3.3
   NH4(+) + 5-amino-2-oxopentanoic acid zwitterion + hydrogen peroxide ⇌ D-ornithinium(1+) + H2O + dioxygen  (intracellular)
   Genes: BTB_c22860 or BTB_c54260